1,3-propanediol biosynthesis (engineered) in an organism or community that the file does not name
Subsystem of GCA_000165735.1 (dienerlab/2026_strain_course), a genome-scale metabolic model of an organism or community that the file does not name. It holds 24 reactions and 3 genes.

reaction | equation | compartment | EC | gene rule | PMID
D-glucose-6-phosphate aldose-ketose-isomerase | D-glucose-6-phosphate ⇌ D-fructose-6-phosphate | cytosol | 5.3.1.9 | GL538184_1_62 | -
ATP:D-fructose-6-phosphate 1-phosphotransferase | ATP + D-fructose-6-phosphate → H+ + ADP + D-fructose-1,6-bisphosphate | cytosol | 2.7.1.11 | GL538208_1_704 | -
D-fructose-1,6-bisphosphate D-glyceraldehyde-3-phosphate-lyase (glycerone-phosphate-forming) | D-fructose-1,6-bisphosphate ⇌ Glyceraldehyde3-phosphate + Glycerone-phosphate | cytosol | 4.1.2.13 | GL538208_1_637 | -
Sedoheptulose 1,7-bisphosphate D-glyceraldehyde-3-phosphate-lyase | Sedoheptulose 1,7-bisphosphate ⇌ Glycerone-phosphate + D-Erythrose4-phosphate | cytosol | 4.1.2.13 | GL538208_1_637 | -
D-Fructose 1-phosphate D-glyceraldehyde-3-phosphate-lyase | D-fructose-1-phosphate ⇌ Glycerone-phosphate + D-Glyceraldehyde | cytosol | 4.1.2.13 | GL538208_1_637 | -
beta-D-fructose-1,6-bisphosphate D-glyceraldehyde-3-phosphate-lyase (glycerone-phosphate-forming) | 1,6-di-O-phosphonato-beta-D-fructofuranose ⇌ Glyceraldehyde3-phosphate + Glycerone-phosphate | cytosol | 4.1.2.13 | GL538208_1_637 | -
CTP:D-fructose-6-phosphate 1-phosphotransferase | CTP + D-fructose-6-phosphate → H+ + CDP + D-fructose-1,6-bisphosphate | cytosol | 2.7.1.11 | GL538208_1_704 | -
UTP:D-fructose-6-phosphate 1-phosphotransferase | UTP + D-fructose-6-phosphate → H+ + UDP + D-fructose-1,6-bisphosphate | cytosol | 2.7.1.11 | GL538208_1_704 | -
ITP:D-fructose-6-phosphate 1-phosphotransferase | ITP + D-fructose-6-phosphate → H+ + IDP + D-fructose-1,6-bisphosphate | cytosol | 2.7.1.11 | GL538208_1_704 | -
beta-D-Glucose 6-phosphate ketol-isomerase | beta-D-Glucose 6-phosphate ⇌ D-fructose-6-phosphate | cytosol | 5.3.1.9 | GL538184_1_62 | -
ATP:Sedoheptulose 7-phosphate 1-phosphotransferase | ATP + Sedoheptulose7-phosphate → H+ + ADP + Sedoheptulose 1,7-bisphosphate | cytosol | 2.7.1.11 | GL538208_1_704 | -
CTP:Sedoheptulose 7-phosphate 1-phosphotransferase | CTP + Sedoheptulose7-phosphate → H+ + CDP + Sedoheptulose 1,7-bisphosphate | cytosol | 2.7.1.11 | GL538208_1_704 | -
UTP:Sedoheptulose 7-phosphate 1-phosphotransferase | UTP + Sedoheptulose7-phosphate → H+ + UDP + Sedoheptulose 1,7-bisphosphate | cytosol | 2.7.1.11 | GL538208_1_704 | -
ITP:Sedoheptulose 7-phosphate 1-phosphotransferase | ITP + Sedoheptulose7-phosphate → H+ + IDP + Sedoheptulose 1,7-bisphosphate | cytosol | 2.7.1.11 | GL538208_1_704 | -
alpha-D-Glucose 6-phosphate ketol-isomerase | D-glucose-6-phosphate ⇌ beta-D-Glucose 6-phosphate | cytosol | 5.3.1.9 | GL538184_1_62 | -
ATP:D-tagatose-6-phosphate 1-phosphotransferase | ATP + D-Tagatose 6-phosphate → H+ + ADP + D-Tagatose 1,6-biphosphate | cytosol | 2.7.1.11 | GL538208_1_704 | -
CTP:D-Tagatose 6-phosphate 1-phosphotransferase | CTP + D-Tagatose 6-phosphate → H+ + CDP + D-Tagatose 1,6-biphosphate | cytosol | 2.7.1.11 | GL538208_1_704 | -
UTP:D-Tagatose 6-phosphate 1-phosphotransferase | UTP + D-Tagatose 6-phosphate → H+ + UDP + D-Tagatose 1,6-biphosphate | cytosol | 2.7.1.11 | GL538208_1_704 | -
ITP:D-Tagatose 6-phosphate 1-phosphotransferase | ITP + D-Tagatose 6-phosphate → H+ + IDP + D-Tagatose 1,6-biphosphate | cytosol | 2.7.1.11 | GL538208_1_704 | -
alpha-D-Glucose 6-phosphate ketol-isomerase | 6-O-phosphonato-alpha-D-glucopyranose ⇌ 6-O-phosphonato-beta-D-fructofuranose | cytosol | 5.3.1.9 | GL538184_1_62 | -
CTP:D-fructose-6-phosphate 1-phosphotransferase | CTP + 6-O-phosphonato-beta-D-fructofuranose → H+ + CDP + 1,6-di-O-phosphonato-beta-D-fructofuranose | cytosol | 2.7.1.11 | GL538208_1_704 | -
UTP:D-fructose-6-phosphate 1-phosphotransferase | UTP + 6-O-phosphonato-beta-D-fructofuranose → H+ + UDP + 1,6-di-O-phosphonato-beta-D-fructofuranose | cytosol | 2.7.1.11 | GL538208_1_704 | -
ITP:D-fructose-6-phosphate 1-phosphotransferase | ITP + 6-O-phosphonato-beta-D-fructofuranose → H+ + IDP + 1,6-di-O-phosphonato-beta-D-fructofuranose | cytosol | 2.7.1.11 | GL538208_1_704 | -
ATP:D-fructose-6-phosphate 1-phosphotransferase | ATP + 6-O-phosphonato-beta-D-fructofuranose → H+ + ADP + 1,6-di-O-phosphonato-beta-D-fructofuranose | cytosol | 2.7.1.11 | GL538208_1_704 | -

Genes: GL538208_1_704, GL538184_1_62, GL538208_1_637